octane oxidation in an organism or community that the file does not name
Subsystem of MGYG000311145.gff (ParkinsonLab/ChickenGIT_modeling), a genome-scale metabolic model of an organism or community that the file does not name. It holds 23 reactions and 4 genes.

1. 2,5-dioxopentanoate:NADP+ 5-oxidoreductase (rxn00196_c0), EC 1.2.1.3, 1.1.1.70
   H2O + NADP + 2,5-Dioxopentanoate <-> 2 H+ + NADPH + 2-Oxoglutarate  (cytosol)
   Genes: MGYG000311145_19_13905_15338 or MGYG000311145_1_8151_9446

2. Acetaldehyde:NAD+ oxidoreductase (rxn00506_c0), EC 1.2.1.3, 1.1.1.70
   H2O + NAD + Acetaldehyde -> 2 H+ + NADH + Acetate  (cytosol)
   Genes: MGYG000311145_19_13839_15323 or MGYG000311145_1_8151_9446

3. 3-aminopropanal:NAD+ oxidoreductase (rxn00653_c0), EC 1.2.1.3, 1.1.1.70
   2 H+ + NADH + beta-Alanine <-> H2O + NAD + 3-Aminopropanal  (cytosol)
   Genes: MGYG000311145_19_13839_15323 or MGYG000311145_1_8151_9446

4. D-Glyceraldehyde:NAD+ oxidoreductase (rxn01286_c0), EC 1.2.1.3, 1.1.1.70
   H2O + NAD + D-Glyceraldehyde -> 2 H+ + NADH + Glycerate  (cytosol)
   Genes: MGYG000311145_19_13899_15323 or MGYG000311145_1_8151_9446

5. 4-Aminobutyraldehyde:NAD+ oxidoreductase (rxn01459_c0), EC 1.2.1.3, 1.1.1.70
   H2O + NADP + 4-Aminobutanal -> 2 H+ + NADPH + GABA  (cytosol)
   Genes: MGYG000311145_19_13899_15323 or MGYG000311145_1_8151_9446

6. 4-aminobutanal:NAD+ 1-oxidoreductase (rxn01851_c0), EC 1.2.1.3, 1.1.1.70
   H2O + NAD + 4-Aminobutanal -> 2 H+ + NADH + GABA  (cytosol)
   Genes: MGYG000311145_19_13899_15323 or MGYG000311145_1_8151_9446

7. Indole-3-acetaldehyde:NAD+ oxidoreductase (rxn01937_c0), EC 1.2.1.3, 1.1.1.70
   H2O + NAD + Indoleacetaldehyde <-> 2 H+ + NADH + Indoleacetate  (cytosol)
   Genes: MGYG000311145_19_13899_15323 or MGYG000311145_1_8151_9446

8. 2-Propyn-1-al:NAD+ oxidoreductase (rxn02106_c0), EC 1.2.1.3, 1.1.1.70
   H2O + NAD + 2-Propyn-1-al <-> 2 H+ + NADH + Propynoate  (cytosol)
   Genes: MGYG000311145_19_13899_15323 or MGYG000311145_1_8151_9446

9. D-Glucuronolactone:NAD+ oxidoreductase (rxn02122_c0), EC 1.2.1.3, 1.1.1.70
   2 H2O + NAD + Glucurone -> 3 H+ + NADH + D-Glucarate  (cytosol)
   Genes: MGYG000311145_19_13899_15323 or MGYG000311145_1_8151_9446

10. 4-Trimethylammoniobutanal:NAD+ 1-oxidoreductase (rxn02350_c0), EC 1.2.1.3, 1.1.1.70
   H2O + NAD + 4-Trimethylammoniobutanal <-> 2 H+ + NADH + gamma-butyrobetaine  (cytosol)
   Genes: MGYG000311145_19_13899_15323 or MGYG000311145_1_8151_9446

11. 3,4-Dihydroxyphenylacetaldehyde:NAD+ oxidoreductase (rxn02364_c0), EC 1.2.1.3, 1.1.1.70
   H2O + NAD + Protocatechuatealdehyde <-> 2 H+ + NADH + Homoprotocatechuate  (cytosol)
   Genes: MGYG000311145_19_13839_15323 or MGYG000311145_1_8151_9446

12. (S)-Methylmalonate semialdehyde:NAD+ oxidoreductase (rxn02729_c0), EC 1.2.1.3, 1.1.1.70
   H2O + NAD + 3-Oxo-2-methylpropanoate <-> 2 H+ + NADH + Methylmalonate  (cytosol)
   Genes: MGYG000311145_19_13899_15323 or MGYG000311145_1_8151_9446

13. Imidazole acetaldehyde:NAD+ oxidoreductase (rxn02853_c0), EC 1.2.1.3, 1.1.1.70
   H2O + NAD + Imidazole acetaldehyde <-> 2 H+ + NADH + 4-Imidazoleacetate  (cytosol)
   Genes: MGYG000311145_19_13899_15323 or MGYG000311145_1_8151_9446

14. 3alpha,7alpha-Dihydroxy-5beta-cholestan-26-al:NAD+ oxidoreductase (rxn03106_c0), EC 1.2.1.3, 1.1.1.70
   H2O + NAD + 3alpha,7alpha-Dihydroxy-5beta-cholestan-26-al <-> 2 H+ + NADH + 3alpha,7alpha-Dihydroxy-5beta-cholestanate  (cytosol)
   Genes: MGYG000311145_19_13899_15323 or MGYG000311145_1_8151_9446

15. 3,4-Dihydroxymandelaldehyde:NAD+ oxidoreductase (rxn03335_c0), EC 1.2.1.3, 1.1.1.70
   H2O + NAD + 3,4-Dihydroxymandelaldehyde <-> 2 H+ + NADH + Dihydroxymandelic acid  (cytosol)
   Genes: MGYG000311145_19_13839_15323 or MGYG000311145_1_8151_9446

16. 3-Methoxy-4-hydroxyphenylglycolaldehyde:NAD+ oxidoreductase (rxn03343_c0), EC 1.2.1.3, 1.1.1.70
   H2O + NAD + 3-Methoxy-4-hydroxyphenylglycolaldehyde <-> 2 H+ + NADH + Vanillylmandelic acid  (cytosol)
   Genes: MGYG000311145_19_13839_15323 or MGYG000311145_1_8151_9446

17. 5-Hydroxyindoleacetaldehyde:NAD+ oxidoreductase (rxn03354_c0), EC 1.2.1.3, 1.1.1.70
   H2O + NAD + 5-Hydroxyindoleacetaldehyde <-> 2 H+ + NADH + 5-Hydroxyindoleacetate  (cytosol)
   Genes: MGYG000311145_19_13899_15323 or MGYG000311145_1_8151_9446

18. N4-Acetylaminobutanal:NAD+ oxidoreductase (rxn03423_c0), EC 1.2.1.3, 1.1.1.70
   H2O + NAD + N4-Acetylaminobutanal <-> 2 H+ + NADH + 4-Acetamidobutanoate  (cytosol)
   Genes: MGYG000311145_19_13899_15323 or MGYG000311145_1_8151_9446

19. Chloroacetaldehyde:NAD+ oxidoreductase (rxn03598_c0), EC 1.2.1.3, 1.1.1.70
   H2O + NAD + 2-Chloroethanal <-> 2 H+ + NADH + Chloroacetic acid  (cytosol)
   Genes: MGYG000311145_19_13899_15323 or MGYG000311145_1_8151_9446

20. Aldehyde:NAD+ oxidoreductase (rxn04234_c0), EC 1.2.1.3, 1.1.1.70
   H2O + NAD + Perillaldehyde <-> 2 H+ + NADH + Perillic acid  (cytosol)
   Genes: MGYG000311145_19_13899_15323 or MGYG000311145_1_8151_9446

21. 1-octanal dehydrogenase (NAD+) (rxn09975_c0), EC 1.2.1.3, 1.1.1.70
   H2O + NAD + octanal <-> 2 H+ + NADH + octanoate  (cytosol)
   Genes: MGYG000311145_19_13899_15323 or MGYG000311145_1_8151_9446

22. fatty aldehyde dehydrogenase (rxn19124_c0), EC 1.2.1.3, 1.1.1.70
   H2O + NAD + 1-Octanal <-> 2 H+ + NADH + octanoate  (cytosol)
   Genes: MGYG000311145_19_13899_15323 or MGYG000311145_1_8151_9446

23. 3-Butyn-1-al:NAD+ oxidoreductase (rxn33160_c0), EC 1.2.1.3, 1.1.1.70
   H2O + NAD + 3-Butyn-1-al <-> 2 H+ + NADH + 3-Butynoate  (cytosol)
   Genes: MGYG000311145_19_13899_15323 or MGYG000311145_1_8151_9446